AGORA2 Lactobacillus paracasei subsp tolerans Lpl14: Glycolysis/gluconeogenesis
Organism: Lactobacillus paracasei subsp tolerans Lpl14
35 reactions and 61 genes.
Reactions are grouped by the subsystem they have in other AGORA2 strains.

1. 6-phospho-beta-glucosidase (6PHBG), EC 3.2.1.86
   Water + Salicin 6-phosphate → 2-(Hydroxymethyl)phenol + D-Glucose 6-phosphate  (cytoplasm)
   Genes: LPL14_RS03790 or LPL14_RS09855 or WP_016372893.1 or WP_016373166.1
   MetaNetX MNXR68225

2. alpha-D-Glucose 6-phosphate ketol-isomerase (G6PI), EC 5.3.1.9
   D-Glucose 6-phosphate ⇌ beta-D-glucose 6-phosphate  (cytoplasm)
   Genes: WP_003566494.1 or LPL14_RS05655
   MetaNetX MNXR69084

3. beta-D-Glucose 6-phosphate ketol-isomerase (G6PI3), EC 5.3.1.9
   beta-D-glucose 6-phosphate ⇌ D-Fructose 6-phosphate  (cytoplasm)
   Genes: WP_003566494.1 or LPL14_RS05655
   MetaNetX MNXR82946

4. Phosphofructokinase (PFK), EC 2.7.1.11
   ATP + D-Fructose 6-phosphate → ADP + D-Fructose 1,6-bisphosphate + proton  (cytoplasm)
   Genes: 1256229.3.2079_22.peg
   MetaNetX MNXR102507

5. Fructose-Bisphosphate Aldolase (FBA), EC 4.1.2.13
   D-Fructose 1,6-bisphosphate ⇌ Dihydroxyacetone phosphate + Glyceraldehyde 3-phosphate  (cytoplasm)
   Genes: 1256229.3.1484_5.peg or 1256229.3.1540_5.peg or 1256229.3.497_5.peg or 1256229.3.613_5.peg
   Rhea 14732; KEGG R01068; MetaNetX MNXR99459

6. Triose-Phosphate Isomerase (TPI), EC 5.3.1.1
   Dihydroxyacetone phosphate ⇌ Glyceraldehyde 3-phosphate  (cytoplasm)
   Genes: 1256229.3.926_45.peg
   KEGG R01015; MetaNetX MNXR104918

7. Glyceraldehyde-3-Phosphate Dehydrogenase (GAPD), EC 1.2.1.12, 1.2.1.59
   Glyceraldehyde 3-phosphate + Nicotinamide adenine dinucleotide + hydrogenphosphate ⇌ 3-Phospho-D-glyceroyl phosphate + proton + Nicotinamide adenine dinucleotide - reduced  (cytoplasm)
   Genes: 1256229.3.2916_11.peg
   Rhea 10303; KEGG R01061; MetaNetX MNXR100040

8. Diphosphoglyceromutase (DPGM), EC 5.4.2.4
   3-Phospho-D-glyceroyl phosphate ⇌ 2,3-bisphosphonato-D-glycerate(5-) + proton  (cytoplasm)
   Genes: LPL14_RS01645
   MetaNetX MNXR97765

9. Phosphoglycerate Kinase (PGK), EC 2.7.2.3
   3-Phospho-D-glycerate + ATP ⇌ 3-Phospho-D-glyceroyl phosphate + ADP  (cytoplasm)
   Genes: 1256229.3.927_30.peg
   Rhea 14804; KEGG R01512; MetaNetX MNXR102538

10. Fructose-Bisphosphatase (FBP), EC 3.1.3.11
   D-Fructose 1,6-bisphosphate + Water → D-Fructose 6-phosphate + hydrogenphosphate  (cytoplasm)
   Genes: 1256229.3.1960_9.peg
   MetaNetX MNXR99465

11. Glucose-6-Phosphate Isomerase (PGI), EC 5.3.1.9
   D-Glucose 6-phosphate ⇌ D-Fructose 6-phosphate  (cytoplasm)
   Genes: 1256229.3.1861_27.peg
   MetaNetX MNXR102535

12. phosphoglucomutase (PGMT2), EC 5.4.2.2
   beta D-Glucose 1-phosphate ⇌ beta-D-glucose 6-phosphate  (cytoplasm)
   Genes: WP_003569588.1 or LPL14_RS10075 or WP_003569588.1 or LPL14_RS10075
   MetaNetX MNXR6562

13. Phosphoglucomutase (PGMT), EC 5.4.2.2, 5.4.2.5, 5.4.2.8
   D-Glucose 1-phosphate ⇌ D-Glucose 6-phosphate  (cytoplasm)
   Genes: WP_003564230.1 or LPL14_RS10075 or WP_003569588.1
   KEGG R08639; MetaNetX MNXR102548

14. Salicin 6 phosphate glucohydrolase (6PHBG2), EC 3.2.1.86
   Water + Salicin 6-phosphate → 2-(Hydroxymethyl)phenol + beta-D-glucose 6-phosphate  (cytoplasm)
   Genes: LPL14_RS03790 or LPL14_RS09855 or WP_016372893.1 or WP_016373166.1 or WP_016373166.1 or WP_016372893.1 or LPL14_RS03790 or LPL14_RS09855
   MetaNetX MNXR54928

15. Arbutin 6-phosphate glucohydrolase (AB6PGH), EC 3.2.1.86
   Arbutin 6-phosphate + Water → D-Glucose 6-phosphate + Hydroquinone  (cytoplasm)
   Genes: LPL14_RS03790 or LPL14_RS09855 or WP_016372893.1 or WP_016373166.1
   MetaNetX MNXR80352

16. Arbutin 6-phosphate glucohydrolase (AB6PGH2), EC 3.2.1.86
   Arbutin 6-phosphate + Water → beta-D-glucose 6-phosphate + Hydroquinone  (cytoplasm)
   Genes: LPL14_RS09855 or LPL14_RS03790 or WP_016372893.1 or WP_016373166.1 or WP_016372893.1 or LPL14_RS09855 or LPL14_RS03790 or WP_016373166.1
   MetaNetX MNXR79708

17. alpha-D-Hexose 1-phosphate 1,6-phosphomutase (AHPPM)
   alpha-D-Hexose 1-phosphate ⇌ alpha-D-Hexose 6-phosphate  (cytoplasm)
   Genes: WP_003569588.1 or LPL14_RS10075

18. alcohol dehydrogenase (ethanol) (ALCD2x), EC 1.1.1.1, 1.1.1.71
   Ethanol + Nicotinamide adenine dinucleotide ⇌ Acetaldehyde + proton + Nicotinamide adenine dinucleotide - reduced  (cytoplasm)
   Genes: LPL14_RS11115 or LPL14_RS12480 or LPL14_RS12480 or LPL14_RS11115
   Rhea 25293; KEGG R00754; MetaNetX MNXR95725

19. Aldehyde Dehydrogenase (Acetaldehyde, NAD) (ALDD2x), EC 1.2.1.3, 1.2.1.5
   Acetaldehyde + Water + Nicotinamide adenine dinucleotide → Acetate + 2 proton + Nicotinamide adenine dinucleotide - reduced  (cytoplasm)
   Genes: WP_003588856.1
   Rhea 25297; KEGG R00710; MetaNetX MNXR95749

20. Acetyl Coenzyme A Synthetase (ACS), EC 6.2.1.1
   Acetate + ATP + Coenzyme A → Acetyl-CoA + AMP + Diphosphate  (cytoplasm)
   Rhea 23179; KEGG R00235; MetaNetX MNXR95413

21. pyruvate dehydrogenase (dihydrolipoamide) reversible (PDHbr), EC 2.3.1.12
   S-Acetyldihydrolipoamide + Coenzyme A ⇌ Acetyl-CoA + dihydrolipoamide  (cytoplasm)
   Genes: LPL14_RS01890
   MetaNetX MNXR55828

22. pyruvate dehydrogenase (dihydrolipoamide dehydrogenase) (PDHc), EC 1.8.1.4
   dihydrolipoamide + Nicotinamide adenine dinucleotide → proton + lipoamide + Nicotinamide adenine dinucleotide - reduced  (cytoplasm)
   Genes: LPL14_RS06200 or LPL14_RS01885
   MetaNetX MNXR55548

23. aldehyde dehydrogenase D glyceraldehyde NAD (ALDD8x)
   D-Glyceraldehyde + Water + Nicotinamide adenine dinucleotide → D-glycerate + 2 proton + Nicotinamide adenine dinucleotide - reduced  (cytoplasm)
   Genes: WP_003588856.1

24. 6-phospho-beta-glucosidase (BGLA1), EC 3.2.1.86
   6-Phospho-beta-D-glucosyl-(1,4)-D-glucose + Water → D-Glucose 6-phosphate + D-glucose  (cytoplasm)
   Genes: WP_016373166.1 or WP_016372893.1 or LPL14_RS03790 or LPL14_RS09855 or WP_016373166.1 or WP_016372893.1 or LPL14_RS09855 or LPL14_RS03790
   MetaNetX MNXR93692

25. aldose 1-epimerase (glucose), reversible (GALM1r), EC 5.1.3.3
   beta D-glucose ⇌ D-glucose  (cytoplasm)
   Genes: LPL14_RS08510 or WP_016372887.1 or LPL14_RS09915 or WP_003565426.1
   MetaNetX MNXR93728

26. Hexokinase (D-Glucose:ATP) (HEX1), EC 2.7.1.1, 2.7.1.2
   ATP + D-glucose → ADP + D-Glucose 6-phosphate + proton  (cytoplasm)
   Genes: LPL14_RS10665 or WP_003564617.1
   Rhea 17828; KEGG R00299; MetaNetX MNXR100612

27. Enolase (ENO), EC 4.2.1.11
   D-Glycerate 2-phosphate ⇌ Water + Phosphoenolpyruvate  (cytoplasm)
   Genes: 1256229.3.1315_3.peg or 1256229.3.925_3.peg
   Rhea 10167; KEGG R00658; MetaNetX MNXR97932

28. Pyruvate Kinase (PYK), EC 2.7.1.40
   ADP + proton + Phosphoenolpyruvate → ATP + Pyruvate  (cytoplasm)
   Genes: 1256229.3.2078_36.peg
   Rhea 18160; KEGG R00200; MetaNetX MNXR103371

29. L-Lactate Dehydrogenase (LDH_L), EC 1.1.1.27
   L-lactate + Nicotinamide adenine dinucleotide ⇌ proton + Nicotinamide adenine dinucleotide - reduced + Pyruvate  (cytoplasm)
   Genes: LPL14_RS12825 or LPL14_RS13100 or WP_003662706.1 or LPL14_RS06855 or WP_003563599.1 or LPL14_RS01880 or WP_003563599.1 or LPL14_RS01880 or LPL14_RS06855 or WP_003662706.1 or LPL14_RS12825 or LPL14_RS13100
   Rhea 23447; KEGG R00703; MetaNetX MNXR101040

30. Pyruvate,phosphate dikinase. (PPDK), EC 2.7.9.1
   ATP + hydrogenphosphate + Pyruvate → AMP + proton + Phosphoenolpyruvate + Diphosphate  (cytoplasm)
   Genes: LPL14_RS04330 or WP_016373115.1
   MetaNetX MNXR4389

31. fructose-1-phosphate kinase (FRUK), EC 2.7.1.56
   ATP + D-Fructose 1-phosphate → ADP + D-Fructose 1,6-bisphosphate + proton  (cytoplasm)
   Genes: ((LPL14_RS08550 or WP_016369511.1) and (LPL14_RS08340 or LPL14_RS06960 or WP_016368728.1 or WP_003590643.1)) or WP_003563710.1 or LPL14_RS08490
   MetaNetX MNXR2301

32. glucose-1-phosphate adenylyltransferase (GLGC), EC 2.7.7.27
   ATP + D-Glucose 1-phosphate + proton → ADP alpha-D-glucoside(2-) + Diphosphate  (cytoplasm)
   Genes: LPL14_RS05240 and (WP_003659327.1 or LPL14_RS05235)
   MetaNetX MNXR33815

33. ATPD-glucose 6-phosphotransferase (HEXb), EC 2.7.1.1
   ATP + beta D-glucose → ADP + beta-D-glucose 6-phosphate + proton  (cytoplasm)
   Genes: LPL14_RS10665 or WP_003564617.1
   MetaNetX MNXR5673

34. Phosphofructokinase (PFK_2), EC 2.7.1.11
   ATP + D-Tagatose 6-phosphate → ADP + proton + D-Tagatose 1,6-biphosphate  (cytoplasm)
   Genes: ((LPL14_RS06960 or WP_016368728.1 or WP_003590643.1 or LPL14_RS08340) and (LPL14_RS08550 or WP_016369511.1)) or LPL14_RS07035 or WP_016372988.1 or LPL14_RS06140 or WP_003588997.1 or WP_003563710.1 or LPL14_RS08490
   MetaNetX MNXR4173

35. Phosphoglycerate Mutase (PGM), EC 5.4.2.1, 5.4.2.11, 5.4.2.12
   D-Glycerate 2-phosphate ⇌ 3-Phospho-D-glycerate  (cytoplasm)
   Genes: 1256229.3.1182_33.peg or 1256229.3.2153_33.peg or 1256229.3.840_33.peg
   Rhea 15904; KEGG R01518; MetaNetX MNXR102547